Metabolic pathways - Castor canadensis (American beaver) (part 6 of 15)
KEGG pathway ccan01100
Organism: Castor canadensis (American beaver) (Eukaryotes > Animals > Mammals > Rodents)
Projected from a reference pathway through KEGG orthologs, so not all of it need apply to this organism.

## Lipoic acid biosynthesis, animals and bacteria, octanoyl-ACP => dihydrolipoyl-H => dihydrolipoyl-E2 (module M00883, complete in this genome)
1. Octanoyl-[acp] <=> [Glycine cleavage system H]-N6-octanoyl-L-lysine. Octanoyl-[acp] + Glycine cleavage system H <=> [Glycine cleavage system H]-N6-octanoyl-L-lysine + Acyl-carrier protein (R12428, EC 2.3.1.181). Catalysed by lipoyl(octanoyl) transferase 2: Lipt2 (109683029).
2. [Glycine cleavage system H]-N6-octanoyl-L-lysine <=> Dihydrolipoylprotein. [Glycine cleavage system H]-N6-octanoyl-L-lysine + [Fe-S] cluster scaffold protein carrying a [4Fe-4S]2+ cluster + 2 S-Adenosyl-L-methionine + 2 Reduced [2Fe-2S] ferredoxin + 8 H+ <=> Dihydrolipoylprotein + [Fe-S] cluster scaffold protein + 2 Hydrogen sulfide + 4 Fe2+ + 2 L-Methionine + 2 5'-Deoxyadenosine + 2 Oxidized [2Fe-2S] ferredoxin (R12424, EC 2.8.1.8). Catalysed by lipoyl synthase: Lias (109684547).
3. Dihydrolipoylprotein <=> Enzyme N6-(dihydrolipoyl)lysine. Dihydrolipoylprotein + Lipoyl-carrier protein E2 <=> Glycine cleavage system H + Enzyme N6-(dihydrolipoyl)lysine (R12432, EC 2.3.1.204). Catalysed by lipoyltransferase 1: Lipt1 (109675448).

## Betaine metabolism, animals, betaine => glycine (module M00974, complete in this genome)
1. Betaine <=> N,N-Dimethylglycine. Betaine + L-Homocysteine <=> N,N-Dimethylglycine + L-Methionine (R02821, EC 2.1.1.5). Catalysed by betaine-homocysteine S-methyltransferase: Bhmt (109675223).
2. N,N-Dimethylglycine <=> Sarcosine. N,N-Dimethylglycine + Tetrahydrofolate + Electron-transferring flavoprotein <=> Sarcosine + 5,10-Methylenetetrahydrofolate + Reduced electron-transferring flavoprotein (R01565, EC 1.5.8.4). Catalysed by dimethylglycine dehydrogenase: Dmgdh (109675254).
3. Sarcosine <=> Glycine. Sarcosine + Tetrahydrofolate + Electron-transferring flavoprotein <=> Glycine + 5,10-Methylenetetrahydrofolate + Reduced electron-transferring flavoprotein (R00611, EC 1.5.8.3). Catalysed by sarcosine dehydrogenase: Sardh (109695047).

## GDP-Man biosynthesis, Man => GDP-Man (module M01015, complete in this genome)
1. D-Mannose <=> D-Mannose 6-phosphate. ATP + D-Mannose <=> ADP + D-Mannose 6-phosphate (R01326, EC 2.7.1.1). Catalysed by hexokinase: Hkdc1, Hk1, Hk3, Hk2.
2. D-Mannose 6-phosphate <=> D-Mannose 1-phosphate (R01818, EC 5.4.2.8). Catalysed by phosphomannomutase: Pmm1 (109689370), Pmm2 (109695871).
3. D-Mannose 1-phosphate <=> GDP-mannose. GTP + D-Mannose 1-phosphate <=> Diphosphate + GDP-mannose (R00885, EC 2.7.7.13). Catalysed by mannose-1-phosphate guanylyltransferase: Gmppa (109691746), Gmppb (109692700).

## GABA biosynthesis, eukaryotes, putrescine => GABA (module M00135, complete in this genome)
1. Putrescine <=> N-Acetylputrescine. Reaction R01156. No gene is listed for this step.
2. N-Acetylputrescine <=> N4-Acetylaminobutanal. N-Acetylputrescine + H2O + Oxygen <=> N4-Acetylaminobutanal + Ammonia + Hydrogen peroxide (R04025, EC 1.4.3.4). Catalysed by monoamine oxidase: Maoa (109687356), Maob (109687359).
3. N4-Acetylaminobutanal <=> 4-Acetamidobutanoate. N4-Acetylaminobutanal + NAD+ + H2O <=> 4-Acetamidobutanoate + NADH + H+ (R05050, EC 1.2.1.3). Catalysed by aldehyde dehydrogenase (NAD+): Aldh1b1 (109682574), Aldh16a1 (109683894), Aldh3a2 (109688191), Aldh2 (109695403); aldehyde dehydrogenase family 9 member A1: Aldh9a1 (109693621); aldehyde dehydrogenase family 7 member A1: Aldh7a1.
4. 4-Acetamidobutanoate <=> 4-Aminobutanoate. Reaction R01987. No gene is listed for this step.

## Lactosylceramide biosynthesis (module M00066, complete in this genome)
1. N-Acylsphingosine <=> Glucosylceramide. UDP-glucose + N-Acylsphingosine <=> UDP + Glucosylceramide (R01497, EC 2.4.1.80). Catalysed by ceramide glucosyltransferase: Ugcg (109692884).
2. Glucosylceramide <=> Lactosylceramide. Glucosylceramide + UDP-alpha-D-galactose <=> Lactosylceramide + UDP (R03354, EC 2.4.1.274). Catalysed by beta-1,4-galactosyltransferase 6: B4galt6 (109701903); beta-1,4-galactosyltransferase 5: B4galt5 (109690522).

## Glutathione biosynthesis, glutamate => glutathione (module M00118, complete in this genome)
1. L-Glutamate <=> gamma-L-Glutamyl-L-cysteine. ATP + L-Glutamate + L-Cysteine <=> ADP + Orthophosphate + gamma-L-Glutamyl-L-cysteine (R00894, EC 6.3.2.2). Catalysed by glutamate---cysteine ligase catalytic subunit: Gclc (109699974); glutamate---cysteine ligase regulatory subunit: Gclm (109679196), Gclm (109691687).
2. gamma-L-Glutamyl-L-cysteine <=> Glutathione. ATP + gamma-L-Glutamyl-L-cysteine + Glycine <=> ADP + Orthophosphate + Glutathione (R00497, EC 6.3.2.3). Catalysed by glutathione synthase: Gss (109695340).

## Cholecalciferol biosynthesis (module M00103, complete in this genome)
1. 7-Dehydrocholesterol <=> Vitamin D3. 7-Dehydrocholesterol + hn <=> Vitamin D3 (R03311). Non-enzymatic.
2. Vitamin D3 <=> Calcidiol. Calcidiol + [Oxidized NADPH---hemoprotein reductase] + H2O <=> Vitamin D3 + [Reduced NADPH---hemoprotein reductase] + Oxygen (R03611, EC 1.14.14.24). Catalysed by vitamin D 25-hydroxylase: Cyp2r1 (109695364).
3. Calcidiol <=> Calcitriol. Calcidiol + 2 Reduced adrenal ferredoxin + 2 H+ + Oxygen <=> Calcitriol + Oxidized adrenal ferredoxin + H2O (R03610, EC 1.14.15.18). Catalysed by calcidiol 1-monooxygenase (25-hydroxyvitamin D3 1alpha-hydroxylase): Cyp27b1 (109686086).

## Sphingosine degradation (module M00100, complete in this genome)
1. Sphingosine <=> Sphingosine 1-phosphate. Sphingosine + ATP <=> Sphingosine 1-phosphate + ADP (R01926, EC 2.7.1.91). Catalysed by sphingosine kinase: Sphk2 (109682695), Sphk1 (109685588).
2. Sphingosine 1-phosphate <=> Ethanolamine phosphate. Sphingosine 1-phosphate <=> Ethanolamine phosphate + Hexadecenal (R06516, EC 4.1.2.27). Catalysed by sphinganine-1-phosphate aldolase: Sgpl1 (109685346).

## Glycosphingolipid biosynthesis, globo-series, LacCer => Gb4Cer (module M00068, complete in this genome)
1. Lactosylceramide <=> Globotriaosylceramide. UDP-D-galactose + Lactosylceramide <=> UDP + Globotriaosylceramide (R05960, EC 2.4.1.228). Catalysed by lactosylceramide 4-alpha-galactosyltransferase: A4galt (109693113).
2. Globotriaosylceramide <=> Globoside. UDP-N-acetyl-D-galactosamine + Globotriaosylceramide <=> UDP + Globoside (R05962, EC 2.4.1.79). Catalysed by galactosylgalactosylglucosylceramide beta-D-acetylgalactosaminyltransferase: B3galnt1 (109687568).

## Glycosphingolipid biosynthesis, lacto-series, LacCer => Lc4Cer (module M00070, complete in this genome)
1. Lactosylceramide <=> Lc3Cer. UDP-N-acetyl-D-glucosamine + Lactosylceramide <=> UDP + Lc3Cer (R05971, EC 2.4.1.206). Catalysed by beta-1,3-N-acetylglucosaminyltransferase 5: B3gnt5 (109700297).
2. Lc3Cer <=> Lc4Cer. UDP-D-galactose + Lc3Cer <=> UDP + Lc4Cer (R06006, EC 2.4.1.86). Catalysed by beta-1,3-galactosyltransferase 5: B3galt5 (109702036); beta-1,3-galactosyltransferase 1: B3galt1 (109679155); beta-1,3-galactosyltransferase 2: B3galt2 (109682476).

## Glycogen degradation, glycogen => glucose-6P (module M00855, complete in this genome)
1. Starch <=> D-Glucose 1-phosphate. Starch + Orthophosphate <=> Amylose + D-Glucose 1-phosphate (R02111, EC 2.4.1.1). Catalysed by glycogen phosphorylase: Pygm (109687176), Pygl (109687214), Pygb (109699830); glycogen debranching enzyme: Agl (109691863).
2. D-Glucose 1-phosphate <=> D-Glucose 6-phosphate (R08639, EC 5.4.2.2). Catalysed by phosphoglucomutase: Pgm1 (109689986).

## GDP-L-Fuc biosynthesis, GDP-Man => GDP-L-Fuc (module M01016, complete in this genome)
1. GDP-mannose <=> GDP-4-dehydro-6-deoxy-D-mannose. GDP-mannose <=> GDP-4-dehydro-6-deoxy-D-mannose + H2O (R00888, EC 4.2.1.47). Catalysed by GDPmannose 4,6-dehydratase: 109687854, Gmds (109687855).
2. GDP-4-dehydro-6-deoxy-D-mannose <=> GDP-L-fucose. GDP-L-fucose + NADP+ <=> GDP-4-dehydro-6-deoxy-D-mannose + NADPH + H+ (R05692, EC 1.1.1.271). Catalysed by GDP-L-fucose synthase: Gfus (109690825).

## GDP-L-Fuc biosynthesis, L-Fuc => GDP-L-Fuc (module M01001, complete in this genome)
1. L-Fucose <=> L-Fucose 1-phosphate. ATP + L-Fucose <=> ADP + L-Fucose 1-phosphate (R03161, EC 2.7.1.52). Catalysed by fucokinase: Fcsk (109684986).
2. L-Fucose 1-phosphate <=> GDP-L-fucose. GTP + L-Fucose 1-phosphate <=> Diphosphate + GDP-L-fucose (R01951, EC 2.7.7.30). Catalysed by fucose-1-phosphate guanylyltransferase: Fpgt (109681613).

## Bile acid biosynthesis, cholesterol => cholate/chenodeoxycholate (module M00104, partly present)
1. Cholesterol <=> 7alpha-Hydroxycholesterol. Cholesterol + Oxygen + [Reduced NADPH---hemoprotein reductase] <=> 7alpha-Hydroxycholesterol + [Oxidized NADPH---hemoprotein reductase] + H2O (R01463, EC 1.14.14.23). Catalysed by cholesterol 7alpha-monooxygenase: Cyp7a1 (109696686).
2. 7alpha-Hydroxycholesterol <=> 7alpha-Hydroxycholest-4-en-3-one. 7alpha-Hydroxycholesterol + NAD+ <=> 7alpha-Hydroxycholest-4-en-3-one + NADH + H+ (R04263, EC 1.1.1.181). Catalysed by cholest-5-ene-3beta,7alpha-diol 3beta-dehydrogenase: Hsd3b7 (109682434).
3. 7alpha-Hydroxycholest-4-en-3-one <=> 4-Cholesten-7alpha,12alpha-diol-3-one. 7alpha-Hydroxycholest-4-en-3-one + [Reduced NADPH---hemoprotein reductase] + Oxygen <=> 4-Cholesten-7alpha,12alpha-diol-3-one + [Oxidized NADPH---hemoprotein reductase] + H2O (R04826, EC 1.14.14.139). Catalysed by sterol 12-alpha-hydroxylase: Cyp8b1 (109691739).
4. 4-Cholesten-7alpha,12alpha-diol-3-one <=> 7alpha,12alpha-Dihydroxy-5beta-cholestan-3-one. 7alpha,12alpha-Dihydroxy-5beta-cholestan-3-one + NADP+ <=> 4-Cholesten-7alpha,12alpha-diol-3-one + NADPH + H+ (R04823, EC 1.3.1.3). Catalysed by 3-oxo-5-beta-steroid 4-dehydrogenase: Akr1d1 (109700596).
5. 7alpha,12alpha-Dihydroxy-5beta-cholestan-3-one <=> 3alpha,7alpha,12alpha-Trihydroxy-5beta-cholestane. Reaction R04824 or R04825. No gene is listed for this step.
6. 3alpha,7alpha,12alpha-Trihydroxy-5beta-cholestane <=> 3alpha,7alpha,12alpha,26-Tetrahydroxy-5beta-cholestane. 3alpha,7alpha,12alpha-Trihydroxy-5beta-cholestane + Oxygen + 2 H+ + 2 Reduced adrenal ferredoxin <=> 3alpha,7alpha,12alpha,26-Tetrahydroxy-5beta-cholestane + H2O + 2 Oxidized adrenal ferredoxin (R04807, EC 1.14.15.15). Catalysed by cholestanetriol 26-monooxygenase: Cyp27a1 (109679372).
7. 3alpha,7alpha,12alpha,26-Tetrahydroxy-5beta-cholestane <=> 3alpha,7alpha,12alpha-Trihydroxy-5beta-cholestan-26-al (R08759, EC 1.14.15.15). Catalysed by cholestanetriol 26-monooxygenase: Cyp27a1.
8. 3alpha,7alpha,12alpha-Trihydroxy-5beta-cholestan-26-al <=> 3alpha,7alpha,12alpha-Trihydroxy-5beta-cholestanoate. 3alpha,7alpha,12alpha-Trihydroxy-5beta-cholestan-26-al + Oxygen + 2 H+ + 2 Reduced adrenal ferredoxin <=> 3alpha,7alpha,12alpha-Trihydroxy-5beta-cholestanoate + H2O + 2 Oxidized adrenal ferredoxin (R08761, EC 1.14.15.15). Catalysed by cholestanetriol 26-monooxygenase: Cyp27a1.
9. 3alpha,7alpha,12alpha-Trihydroxy-5beta-cholestanoate <=> (25R)-3alpha,7alpha,12alpha-Trihydroxy-5beta-cholestan-26-oyl-CoA. 3alpha,7alpha,12alpha-Trihydroxy-5beta-cholestanoate + ATP + CoA <=> (25R)-3alpha,7alpha,12alpha-Trihydroxy-5beta-cholestan-26-oyl-CoA + AMP + Diphosphate (R08733, EC 6.2.1.7). Catalysed by solute carrier family 27 (fatty acid transporter), member 5: Slc27a5.
10. (25R)-3alpha,7alpha,12alpha-Trihydroxy-5beta-cholestan-26-oyl-CoA <=> (25S)-3alpha,7alpha,12alpha-Trihydroxy-5beta-cholestan-26-oyl-CoA (R08734, EC 5.1.99.4). Catalysed by alpha-methylacyl-CoA racemase: Amacr (109685413).
11. (25S)-3alpha,7alpha,12alpha-Trihydroxy-5beta-cholestan-26-oyl-CoA <=> (24E)-3alpha,7alpha,12alpha-Trihydroxy-5beta-cholest-24-enoyl-CoA. Reaction R08735 (Acox2), as in step 1 of module M00862.
12. (24E)-3alpha,7alpha,12alpha-Trihydroxy-5beta-cholest-24-enoyl-CoA <=> (24R,25R)-3alpha,7alpha,12alpha,24-Tetrahydroxy-5beta-cholestanoyl-CoA. Reaction R04813 (Hsd17b4), as in step 2 of module M00862.
13. (24R,25R)-3alpha,7alpha,12alpha,24-Tetrahydroxy-5beta-cholestanoyl-CoA <=> 3alpha,7alpha,12alpha-Trihydroxy-5beta-24-oxocholestanoyl-CoA. Reaction R04812 (Hsd17b4), as in step 3 of module M00862.
14. 3alpha,7alpha,12alpha-Trihydroxy-5beta-24-oxocholestanoyl-CoA <=> Choloyl-CoA. Reaction R03719 (Scp2), as in step 4 of module M00862.
15. Choloyl-CoA <=> Cholic acid. Choloyl-CoA + H2O <=> Cholic acid + CoA (R07296, EC 3.1.2.27). Catalysed by bile acid-CoA:amino acid N-acyltransferase: Baat; acyl-CoA thioesterase 8: Acot8 (109689267).
16. From the product of step 2: 7alpha-Hydroxycholest-4-en-3-one <=> 7alpha-Hydroxy-5beta-cholestan-3-one. 7alpha-Hydroxy-5beta-cholestan-3-one + NADP+ <=> 7alpha-Hydroxycholest-4-en-3-one + NADPH + H+ (R04817, EC 1.3.1.3). Catalysed by 3-oxo-5-beta-steroid 4-dehydrogenase: Akr1d1.
17. 7alpha-Hydroxy-5beta-cholestan-3-one <=> 3alpha,7alpha-Dihydroxy-5beta-cholestane. Reaction R04818 or R04819. No gene is listed for this step.
18. 3alpha,7alpha-Dihydroxy-5beta-cholestane <=> 3alpha,7alpha,26-Trihydroxy-5beta-cholestane. 3alpha,7alpha-Dihydroxy-5beta-cholestane + Oxygen + 2 H+ + 2 Reduced adrenal ferredoxin <=> 3alpha,7alpha,26-Trihydroxy-5beta-cholestane + H2O + 2 Oxidized adrenal ferredoxin (R04806, EC 1.14.15.15). Catalysed by cholestanetriol 26-monooxygenase: Cyp27a1.
19. 3alpha,7alpha,26-Trihydroxy-5beta-cholestane <=> 3alpha,7alpha-Dihydroxy-5beta-cholestan-26-al (R08758, EC 1.14.15.15). Catalysed by cholestanetriol 26-monooxygenase: Cyp27a1.
20. 3alpha,7alpha-Dihydroxy-5beta-cholestan-26-al <=> 3alpha,7alpha-Dihydroxy-5beta-cholestanate. 3alpha,7alpha-Dihydroxy-5beta-cholestan-26-al + Oxygen + 2 H+ + 2 Reduced adrenal ferredoxin <=> 3alpha,7alpha-Dihydroxy-5beta-cholestanate + H2O + 2 Oxidized adrenal ferredoxin (R08760, EC 1.14.15.15). Catalysed by cholestanetriol 26-monooxygenase: Cyp27a1.
21. 3alpha,7alpha-Dihydroxy-5beta-cholestanate <=> (25R)-3alpha,7alpha-Dihydroxy-5beta-cholestanoyl-CoA. 3alpha,7alpha-Dihydroxy-5beta-cholestanate + ATP + CoA <=> (25R)-3alpha,7alpha-Dihydroxy-5beta-cholestanoyl-CoA + AMP + Diphosphate (R08738, EC 6.2.1.7). Catalysed by solute carrier family 27 (fatty acid transporter), member 5: Slc27a5.
22. (25R)-3alpha,7alpha-Dihydroxy-5beta-cholestanoyl-CoA <=> (25S)-3alpha,7alpha-Dihydroxy-5beta-cholestanoyl-CoA (R08739, EC 5.1.99.4). Catalysed by alpha-methylacyl-CoA racemase: Amacr.
23. (25S)-3alpha,7alpha-Dihydroxy-5beta-cholestanoyl-CoA <=> (24E)-3alpha,7alpha-Dihydroxy-5beta-cholest-24-enoyl-CoA. Reaction R08740 (Acox2), as in step 5 of module M00862.
24. (24E)-3alpha,7alpha-Dihydroxy-5beta-cholest-24-enoyl-CoA <=> (24R,25R)-3alpha,7alpha,24-Trihydroxy-5beta-cholestanoyl-CoA. Reaction R04809 (Hsd17b4), as in step 6 of module M00862.
25. (24R,25R)-3alpha,7alpha,24-Trihydroxy-5beta-cholestanoyl-CoA <=> 3alpha,7alpha-Dihydroxy-5beta-24-oxocholestanoyl-CoA. Reaction R04810 (Hsd17b4), as in step 7 of module M00862.
26. 3alpha,7alpha-Dihydroxy-5beta-24-oxocholestanoyl-CoA <=> Chenodeoxycholoyl-CoA. Reaction R04811 (Scp2), as in step 8 of module M00862.
27. Chenodeoxycholoyl-CoA <=> Chenodeoxycholate. Chenodeoxycholate + CoA <=> Chenodeoxycholoyl-CoA + H2O (R03974, EC 3.1.2.27). Catalysed by bile acid-CoA:amino acid N-acyltransferase: Baat; acyl-CoA thioesterase 8: Acot8.

## Photorespiration (module M00532, partly present)
1. D-Ribulose 1,5-bisphosphate <=> 2-Phosphoglycolate + 3-Phospho-D-glycerate. Reaction R03140. No gene is listed for this step.
2. 2-Phosphoglycolate <=> Glycolate. 2-Phosphoglycolate + H2O <=> Glycolate + Orthophosphate (R01334, EC 3.1.3.18). Catalysed by phosphoglycolate phosphatase: Pgp (109690155).
3. Glycolate + Oxygen <=> Glyoxylate + Hydrogen peroxide (R00475, EC 1.1.3.15). Catalysed by (S)-2-hydroxy-acid oxidase: Hao1 (109699712), Hao2 (109702731).
4. Hydrogen peroxide => Oxygen. 2 Hydrogen peroxide <=> Oxygen + 2 H2O (R00009, EC 1.11.1.6). Catalysed by catalase: Cat (109698513).
5. From the product of step 3: Glyoxylate + L-Glutamate <=> 2-Oxoglutarate + Glycine. Glycine + 2-Oxoglutarate <=> Glyoxylate + L-Glutamate (R00372, EC 2.6.1.44). Catalysed by alanine-glyoxylate transaminase / (R)-3-amino-2-methylpropionate-pyruvate transaminase: Agxt2 (109690881); alanine-glyoxylate transaminase / serine-glyoxylate transaminase / serine-pyruvate transaminase: Agxt (109698707).
  Alternative to step 5: Glyoxylate <=> Glycine. L-Alanine + Glyoxylate <=> Pyruvate + Glycine (R00369, EC 2.6.1.44). Catalysed by alanine-glyoxylate transaminase / (R)-3-amino-2-methylpropionate-pyruvate transaminase: Agxt2; alanine-glyoxylate transaminase / serine-glyoxylate transaminase / serine-pyruvate transaminase: Agxt.
6. Glycine <=> L-Serine. Reaction R00945 (Shmt2, Shmt1), as in step 1 of module M00141.
7. L-Serine + Glyoxylate <=> Hydroxypyruvate + Glycine (R00588, EC 2.6.1.45). Catalysed by alanine-glyoxylate transaminase / serine-glyoxylate transaminase / serine-pyruvate transaminase: Agxt.
8. Hydroxypyruvate <=> D-Glycerate. D-Glycerate + NAD+ <=> Hydroxypyruvate + NADH + H+ (R01388, EC 1.1.1.81). Catalysed by glyoxylate/hydroxypyruvate reductase: Grhpr (109682753). Alternatively: D-Glycerate + NADP+ <=> Hydroxypyruvate + NADPH + H+ (R01392, EC 1.1.1.79, 1.1.1.81). Catalysed by glyoxylate/hydroxypyruvate reductase: Grhpr.
9. D-Glycerate <=> 3-Phospho-D-glycerate. Reaction R01514. No gene is listed for this step.
10. From the product of step 7: Glycine <=> Ammonia. Reaction R01221 (Gldc, Dld, Amt, 109677041, Gcsh), as in step 4 of module M00621.

## Tetrahydrofolate biosynthesis, GTP => THF (module M00126, partly present)
1. GTP <=> Formamidopyrimidine nucleoside triphosphate. Reaction R00428 (109685269, Gch1), as in step 1 of module M00842.
2. Formamidopyrimidine nucleoside triphosphate <=> 2,5-Diaminopyrimidine nucleoside triphosphate. Reaction R05046 (109685269, Gch1), as in step 2 of module M00842.
3. 2,5-Diaminopyrimidine nucleoside triphosphate <=> 2,5-Diamino-6-(5'-triphosphoryl-3',4'-trihydroxy-2'-oxopentyl)-amino-4-oxopyrimidine. Reaction R05048 (109685269, Gch1), as in step 3 of module M00842.
4. 2,5-Diamino-6-(5'-triphosphoryl-3',4'-trihydroxy-2'-oxopentyl)-amino-4-oxopyrimidine <=> 7,8-Dihydroneopterin 3'-triphosphate. Reaction R04639 (109685269, Gch1), as in step 4 of module M00842.
5. 7,8-Dihydroneopterin 3'-triphosphate <=> Dihydroneopterin phosphate. Reaction R04638. No gene is listed for this step.
6. Dihydroneopterin phosphate <=> 7,8-Dihydroneopterin. Reaction R04621. No gene is listed for this step.
  Alternative to steps 5-6: 7,8-Dihydroneopterin 3'-triphosphate <=> 7,8-Dihydroneopterin. 7,8-Dihydroneopterin 3'-triphosphate + 3 H2O <=> 7,8-Dihydroneopterin + 3 Orthophosphate (R04620, EC 3.1.3.1). Catalysed by alkaline phosphatase: 109692273, 109692274, 109692277, Alpl (109694909).
7. 7,8-Dihydroneopterin <=> 6-(Hydroxymethyl)-7,8-dihydropterin. Reaction R03504. No gene is listed for this step.
8. 6-(Hydroxymethyl)-7,8-dihydropterin <=> 6-Hydroxymethyl-7,8-dihydropterin diphosphate. Reaction R03503. No gene is listed for this step.
9. From the product of step 7: 6-(Hydroxymethyl)-7,8-dihydropterin <=> Dihydropteroate. Reaction R03066. No gene is listed for this step.
10. From the product of step 8: 6-Hydroxymethyl-7,8-dihydropterin diphosphate <=> Dihydropteroate. Reaction R03067. No gene is listed for this step.
11. Dihydropteroate <=> Dihydrofolate. ATP + Dihydropteroate + L-Glutamate <=> ADP + Orthophosphate + Dihydrofolate (R02237, EC 6.3.2.17). Catalysed by folylpolyglutamate synthase: Fpgs (109686786).
12. Dihydrofolate <=> Tetrahydrofolate. Tetrahydrofolate + NAD+ <=> Dihydrofolate + NADH + H+ (R00936, EC 1.5.1.3). Catalysed by dihydrofolate reductase: Dhfr (109688112). Alternatively: Tetrahydrofolate + NADP+ <=> Dihydrofolate + NADPH + H+ (R00939, EC 1.5.1.3). Catalysed by dihydrofolate reductase: Dhfr.

## De novo purine biosynthesis, PRPP + glutamine => IMP (module M00048, partly present)
1. 5-Phospho-alpha-D-ribose 1-diphosphate + L-Glutamine <=> 5-Phosphoribosylamine. 5-Phosphoribosylamine + Diphosphate + L-Glutamate <=> L-Glutamine + 5-Phospho-alpha-D-ribose 1-diphosphate + H2O (R01072, EC 2.4.2.14). Catalysed by amidophosphoribosyltransferase: Ppat (109697889).
2. 5-Phosphoribosylamine <=> 5'-Phosphoribosylglycinamide. Reaction R04144. No gene is listed for this step.
3. 5'-Phosphoribosylglycinamide <=> 5'-Phosphoribosyl-N-formylglycinamide. Reaction R04325 or R06974. No gene is listed for this step.
4. 5'-Phosphoribosyl-N-formylglycinamide <=> 2-(Formamido)-N1-(5'-phosphoribosyl)acetamidine. ATP + 5'-Phosphoribosyl-N-formylglycinamide + L-Glutamine + H2O <=> ADP + Orthophosphate + 2-(Formamido)-N1-(5'-phosphoribosyl)acetamidine + L-Glutamate (R04463, EC 6.3.5.3). Catalysed by phosphoribosylformylglycinamidine synthase: Pfas (109693915).
5. 2-(Formamido)-N1-(5'-phosphoribosyl)acetamidine <=> Aminoimidazole ribotide. Reaction R04208. No gene is listed for this step.
6. Aminoimidazole ribotide <=> 5-Carboxyamino-1-(5-phospho-D-ribosyl)imidazole. Reaction R07404. No gene is listed for this step.
7. 5-Carboxyamino-1-(5-phospho-D-ribosyl)imidazole <=> 1-(5-Phospho-D-ribosyl)-5-amino-4-imidazolecarboxylate. Reaction R07405. No gene is listed for this step.
  Alternative to steps 6-7: Aminoimidazole ribotide <=> 1-(5-Phospho-D-ribosyl)-5-amino-4-imidazolecarboxylate. 1-(5-Phospho-D-ribosyl)-5-amino-4-imidazolecarboxylate <=> Aminoimidazole ribotide + CO2 (R04209, EC 4.1.1.21). Catalysed by phosphoribosylaminoimidazole carboxylase / phosphoribosylaminoimidazole-succinocarboxamide synthase: Paics (109697886).
8. 1-(5-Phospho-D-ribosyl)-5-amino-4-imidazolecarboxylate <=> 1-(5'-Phosphoribosyl)-5-amino-4-(N-succinocarboxamide)-imidazole. ATP + 1-(5-Phospho-D-ribosyl)-5-amino-4-imidazolecarboxylate + L-Aspartate <=> ADP + Orthophosphate + 1-(5'-Phosphoribosyl)-5-amino-4-(N-succinocarboxamide)-imidazole (R04591, EC 6.3.2.6). Catalysed by phosphoribosylaminoimidazole carboxylase / phosphoribosylaminoimidazole-succinocarboxamide synthase: Paics.
9. 1-(5'-Phosphoribosyl)-5-amino-4-(N-succinocarboxamide)-imidazole <=> 1-(5'-Phosphoribosyl)-5-amino-4-imidazolecarboxamide. Reaction R04559. No gene is listed for this step.
10. 1-(5'-Phosphoribosyl)-5-amino-4-imidazolecarboxamide <=> 1-(5'-Phosphoribosyl)-5-formamido-4-imidazolecarboxamide. 10-Formyltetrahydrofolate + 1-(5'-Phosphoribosyl)-5-amino-4-imidazolecarboxamide <=> Tetrahydrofolate + 1-(5'-Phosphoribosyl)-5-formamido-4-imidazolecarboxamide (R04560, EC 2.1.2.3). Catalysed by phosphoribosylaminoimidazolecarboxamide formyltransferase / IMP cyclohydrolase: Atic (109697805).
11. 1-(5'-Phosphoribosyl)-5-formamido-4-imidazolecarboxamide <=> IMP. IMP + H2O <=> 1-(5'-Phosphoribosyl)-5-formamido-4-imidazolecarboxamide (R01127, EC 3.5.4.10). Catalysed by phosphoribosylaminoimidazolecarboxamide formyltransferase / IMP cyclohydrolase: Atic.

## De novo pyrimidine biosynthesis, glutamine (+ PRPP) => UMP (module M00051, partly present)
1. L-Glutamine <=> Carbamoyl phosphate. 2 ATP + L-Glutamine + HCO3- + H2O <=> 2 ADP + Orthophosphate + L-Glutamate + Carbamoyl phosphate (R00575, EC 6.3.5.5). Catalysed by carbamoyl-phosphate synthase / aspartate carbamoyltransferase / dihydroorotase: Cad (109679699).
2. Carbamoyl phosphate <=> N-Carbamoyl-L-aspartate. Carbamoyl phosphate + L-Aspartate <=> Orthophosphate + N-Carbamoyl-L-aspartate (R01397, EC 2.1.3.2). Catalysed by carbamoyl-phosphate synthase / aspartate carbamoyltransferase / dihydroorotase: Cad.
3. N-Carbamoyl-L-aspartate <=> (S)-Dihydroorotate. (S)-Dihydroorotate + H2O <=> N-Carbamoyl-L-aspartate (R01993, EC 3.5.2.3). Catalysed by carbamoyl-phosphate synthase / aspartate carbamoyltransferase / dihydroorotase: Cad.
4. (S)-Dihydroorotate <=> Orotate. (S)-Dihydroorotate + Quinone <=> Orotate + Hydroquinone (R01868, EC 1.3.5.2). Catalysed by dihydroorotate dehydrogenase: Dhodh (109692198).
5. Orotate + 5-Phospho-alpha-D-ribose 1-diphosphate <=> Orotidine 5'-phosphate. Orotidine 5'-phosphate + Diphosphate <=> Orotate + 5-Phospho-alpha-D-ribose 1-diphosphate (R01870, EC 2.4.2.10). Catalysed by uridine monophosphate synthetase: Umps (109700921).
6. Orotidine 5'-phosphate <=> UMP. Orotidine 5'-phosphate <=> UMP + CO2 (R00965, EC 4.1.1.23). Catalysed by uridine monophosphate synthetase: Umps.

## Malonate semialdehyde pathway, propanoyl-CoA => acetyl-CoA (module M00013, partly present)
1. Propanoyl-CoA <=> Propenoyl-CoA. Electron-transferring flavoprotein + Propanoyl-CoA <=> Reduced electron-transferring flavoprotein + Propenoyl-CoA (R04432, EC 1.3.8.1). Catalysed by butyryl-CoA dehydrogenase: Acads. Alternatively: Propanoyl-CoA + Oxygen <=> Propenoyl-CoA + Hydrogen peroxide (R12356, EC 1.3.3.6). Catalysed by acyl-CoA oxidase: Acox1, Acox3.
2. Propenoyl-CoA <=> 3-Hydroxypropionyl-CoA. 3-Hydroxypropionyl-CoA <=> Propenoyl-CoA + H2O (R03045, EC 4.2.1.17). Catalysed by enoyl-CoA hydratase: Echs1; enoyl-CoA hydratase / 3-hydroxyacyl-CoA dehydrogenase / 3,2-trans-enoyl-CoA isomerase: 109695163; enoyl-CoA hydratase / long-chain 3-hydroxyacyl-CoA dehydrogenase: Hadha.
3. 3-Hydroxypropionyl-CoA <=> 3-Hydroxypropanoate. 3-Hydroxypropanoate + CoA <=> 3-Hydroxypropionyl-CoA + H2O (R03158, EC 3.1.2.4). Catalysed by 3-hydroxyisobutyryl-CoA hydrolase: Hibch (109696726).
4. 3-Hydroxypropanoate <=> 3-Oxopropanoate. Reaction R01608. No gene is listed for this step.
5. 3-Oxopropanoate <=> Acetyl-CoA. 3-Oxopropanoate + CoA + NAD+ <=> Acetyl-CoA + CO2 + NADH + H+ (R00705, EC 1.2.1.18, 1.2.1.27). Catalysed by malonate-semialdehyde dehydrogenase (acetylating) / methylmalonate-semialdehyde dehydrogenase: Aldh6a1 (109688400). Alternatively: 3-Oxopropanoate + CoA + NADP+ <=> Acetyl-CoA + CO2 + NADPH + H+ (R00706, EC 1.2.1.18). Catalysed by malonate-semialdehyde dehydrogenase (acetylating) / methylmalonate-semialdehyde dehydrogenase: Aldh6a1.

## Heme biosynthesis, bacteria, glutamyl-tRNA => coproporphyrin III => heme (module M00926, partly present)
1. L-Glutamyl-tRNA(Glu) <=> (S)-4-Amino-5-oxopentanoate. Reaction R04109. No gene is listed for this step.
2. (S)-4-Amino-5-oxopentanoate <=> 5-Aminolevulinate. Reaction R02272. No gene is listed for this step.
3. 5-Aminolevulinate <=> Porphobilinogen. Reaction R00036 (Alad), as in step 2 of module M00868.
4. Porphobilinogen <=> Hydroxymethylbilane. Reaction R00084 (Hmbs), as in step 3 of module M00868.
5. Hydroxymethylbilane <=> Uroporphyrinogen III. Reaction R03165 (Uros), as in step 4 of module M00868.
6. Uroporphyrinogen III <=> Coproporphyrinogen III. Reaction R03197 (Urod), as in step 5 of module M00868.
7. Coproporphyrinogen III <=> Coproporphyrin III. Coproporphyrinogen III + 3 Oxygen <=> Coproporphyrin III + 3 Hydrogen peroxide (R04178, EC 1.3.3.15). Catalysed by protoporphyrinogen/coproporphyrinogen III oxidase: Ppox.
8. Coproporphyrin III <=> Fe-coproporphyrin III. Fe-coproporphyrin III + 2 H+ <=> Coproporphyrin III + Fe2+ (R11329, EC 4.99.1.9). Catalysed by protoporphyrin/coproporphyrin ferrochelatase: Fech.
9. Fe-coproporphyrin III <=> Heme. Reaction R11522. No gene is listed for this step.

## NAD biosynthesis, aspartate => quinolinate => NAD (module M00115, partly present)
1. L-Aspartate <=> Iminoaspartate. L-Aspartate + NAD+ <=> Iminoaspartate + NADH + H+ (R07410, EC 1.4.1.21). Catalysed by aspartate dehydrogenase: Aspdh (109683860). Alternatively: L-Aspartate + NADP+ <=> Iminoaspartate + NADPH + H+ (R07407, EC 1.4.1.21). Catalysed by aspartate dehydrogenase: Aspdh.
2. Iminoaspartate <=> Quinolinate. Reaction R04292. No gene is listed for this step.
3. Quinolinate <=> Nicotinate D-ribonucleotide. Reaction R03348 (Qprt), as in step 7 of module M00912.
4. Nicotinate D-ribonucleotide <=> Deamino-NAD+. Reaction R03005 (Nmnat2, Nmnat3, Nmnat1), as in step 8 of module M00912.
5. Deamino-NAD+ <=> NAD+. Reaction R00257 (Nadsyn1), as in step 9 of module M00912.

## Purine degradation, xanthine => urea (module M00546, partly present)
1. Xanthine <=> Urate. Reaction R02103 (Xdh), as in step 7 of module M00958. Alternatively: Reaction R02107 (Xdh), as in step 7 of module M00958.
2. Urate <=> 5-Hydroxyisourate. Urate + Oxygen + H2O <=> 5-Hydroxyisourate + Hydrogen peroxide (R02106, EC 1.7.3.3). Catalysed by urate oxidase: 109688705.
3. 5-Hydroxyisourate <=> 5-Hydroxy-2-oxo-4-ureido-2,5-dihydro-1H-imidazole-5-carboxylate. 5-Hydroxyisourate + H2O <=> 5-Hydroxy-2-oxo-4-ureido-2,5-dihydro-1H-imidazole-5-carboxylate (R06601, EC 3.5.2.17). Catalysed by 5-hydroxyisourate hydrolase: 109692678.
4. 5-Hydroxy-2-oxo-4-ureido-2,5-dihydro-1H-imidazole-5-carboxylate <=> (S)-Allantoin. Reaction R06604. No gene is listed for this step.
5. (S)-Allantoin <=> Allantoate. Reaction R02425. No gene is listed for this step.
6. Allantoate <=> Urea. Allantoate + H2O <=> (S)-Ureidoglycolate + Urea (R02422, EC 3.5.3.4). Catalysed by allantoicase: Allc (109675612).
